# 2-Oxocarboxylic acid metabolism - Alicyclobacillus sp. SO9
KEGG pathway alic01210
Organism: Alicyclobacillus sp. SO9 (Prokaryotes > Bacteria > Bacilli > Alicyclobacillus)
Genes are placed on KEGG's reference pathway by orthology. The organism may not use every step.
Only part of this genome's gene assignments is listed here.
Class: Pathway map

2-Oxocarboxylic acids, also called 2-oxo acids and alpha-keto acids, are the most elementary set of metabolites that includes pyruvate (2-oxopropanoate), 2-oxobutanoate, oxaloacetate (2-oxosuccinate) and 2-oxoglutarate. This diagram illustrates the architecture of chain extension and modification reaction modules for 2-oxocarboxylic acids. The chain extension module RM001 is a tricarboxylic pathway where acetyl-CoA derived carbon is used to extend the chain length by one. The chain modification modules RM002 (including RM032) and RM033, together with a reductive amination step (RC00006 or RC00036), generate basic and branched-chain amino acids, respectively. The modification module RM030 is used in the biosynthesis of glucosinolates, a class of plant secondary metabolites, for conversion to oxime followed by addition of thio-glucose moiety. Furthermore, the chain extension from 2-oxoadipate to 2-oxosuberate is followed by coenzyme B biosynthesis in methonogenic archaea.

## Valine/isoleucine biosynthesis, pyruvate => valine / 2-oxobutanoate => isoleucine (module M00019, complete in this genome)
(1) Pyruvate => (S)-2-Acetolactate. (S)-2-Acetolactate + CO2 <=> 2 Pyruvate (R00226, EC 2.2.1.6). Catalysed by acetolactate synthase I/II/III large subunit: GI364_20215; acetolactate synthase I/III small subunit: ilvN (GI364_17290).
(2) (S)-2-Acetolactate <=> 3-Hydroxy-3-methyl-2-oxobutanoic acid (R05071, EC 1.1.1.86). Catalysed by ketol-acid reductoisomerase: ilvC (GI364_17285).
(3) 3-Hydroxy-3-methyl-2-oxobutanoic acid => (R)-2,3-Dihydroxy-3-methylbutanoate. (R)-2,3-Dihydroxy-3-methylbutanoate + NADP+ <=> 3-Hydroxy-3-methyl-2-oxobutanoic acid + NADPH + H+ (R04440, EC 1.1.1.86). Catalysed by ketol-acid reductoisomerase: ilvC.
* Alternative to steps 2-3: (S)-2-Acetolactate => (R)-2,3-Dihydroxy-3-methylbutanoate. (R)-2,3-Dihydroxy-3-methylbutanoate + NADP+ <=> (S)-2-Acetolactate + NADPH + H+ (R04439, EC 1.1.1.86). Catalysed by ketol-acid reductoisomerase: ilvC.
(4) (R)-2,3-Dihydroxy-3-methylbutanoate => 3-Methyl-2-oxobutanoic acid. (R)-2,3-Dihydroxy-3-methylbutanoate <=> 3-Methyl-2-oxobutanoic acid + H2O (R04441, EC 4.2.1.9). Catalysed by dihydroxy-acid dehydratase: ilvD (GI364_04790).
(5) 3-Methyl-2-oxobutanoic acid <=> L-Valine. L-Valine + 2-Oxoglutarate <=> 3-Methyl-2-oxobutanoic acid + L-Glutamate (R01214, EC 2.6.1.42). Catalysed by branched-chain amino acid aminotransferase: ilvE (GI364_17300).
(6) New starting compound: 2-Oxobutanoate => (S)-2-Aceto-2-hydroxybutanoate. Pyruvate + 2-Oxobutanoate <=> (S)-2-Aceto-2-hydroxybutanoate + CO2 (R08648, EC 2.2.1.6). Catalysed by acetolactate synthase I/II/III large subunit: GI364_20215; acetolactate synthase I/III small subunit: ilvN.
(7) (S)-2-Aceto-2-hydroxybutanoate <=> (R)-3-Hydroxy-3-methyl-2-oxopentanoate (R05069, EC 1.1.1.86). Catalysed by ketol-acid reductoisomerase: ilvC.
(8) (R)-3-Hydroxy-3-methyl-2-oxopentanoate => (R)-2,3-Dihydroxy-3-methylpentanoate. (R)-2,3-Dihydroxy-3-methylpentanoate + NADP+ <=> (R)-3-Hydroxy-3-methyl-2-oxopentanoate + NADPH + H+ (R05068, EC 1.1.1.86). Catalysed by ketol-acid reductoisomerase: ilvC.
(9) (R)-2,3-Dihydroxy-3-methylpentanoate => (S)-3-Methyl-2-oxopentanoic acid. (R)-2,3-Dihydroxy-3-methylpentanoate <=> (S)-3-Methyl-2-oxopentanoic acid + H2O (R05070, EC 4.2.1.9). Catalysed by dihydroxy-acid dehydratase: ilvD.
(10) (S)-3-Methyl-2-oxopentanoic acid <=> L-Isoleucine. L-Isoleucine + 2-Oxoglutarate <=> (S)-3-Methyl-2-oxopentanoic acid + L-Glutamate (R02199, EC 2.6.1.42). Catalysed by branched-chain amino acid aminotransferase: ilvE.

## Citrate cycle, first carbon oxidation, oxaloacetate => 2-oxoglutarate (module M00010, complete in this genome)
(1) Oxaloacetate + Acetyl-CoA => Citrate. Citrate + CoA <=> Acetyl-CoA + H2O + Oxaloacetate (R00351, EC 2.3.3.1, 2.3.3.5). Catalysed by citrate synthase: GI364_20195; 2-methylcitrate synthase: GI364_04375.
(2) Citrate => Isocitrate. Citrate <=> cis-Aconitate + H2O (R01325, EC 4.2.1.3). Catalysed by aconitate hydratase A / 2-methylisocitrate dehydratase: acnA (GI364_04390), acnA (GI364_07090). Then: Isocitrate <=> cis-Aconitate + H2O (R01900, EC 4.2.1.3). Catalysed by aconitate hydratase A / 2-methylisocitrate dehydratase: acnA. Alternatively: Citrate <=> Isocitrate (R01324, EC 4.2.1.3). Catalysed by aconitate hydratase A / 2-methylisocitrate dehydratase: acnA.
(3) Isocitrate => 2-Oxoglutarate. Isocitrate + NADP+ <=> Oxalosuccinate + NADPH + H+ (R01899, EC 1.1.1.42). Catalysed by isocitrate dehydrogenase: icd (GI364_19235). Then: Oxalosuccinate <=> 2-Oxoglutarate + CO2 (R00268, EC 1.1.1.42). Catalysed by isocitrate dehydrogenase: icd. Alternatively: Isocitrate + NADP+ <=> 2-Oxoglutarate + CO2 + NADPH + H+ (R00267, EC 1.1.1.42). Catalysed by isocitrate dehydrogenase: icd.

## Leucine biosynthesis, 2-oxoisovalerate => 2-oxoisocaproate (module M00432, complete in this genome)
(1) 3-Methyl-2-oxobutanoic acid + Acetyl-CoA => alpha-Isopropylmalate. alpha-Isopropylmalate + CoA <=> Acetyl-CoA + 3-Methyl-2-oxobutanoic acid + H2O (R01213, EC 2.3.3.13). Catalysed by 2-isopropylmalate synthase: GI364_16765.
(2) alpha-Isopropylmalate => (2R,3S)-3-Isopropylmalate. alpha-Isopropylmalate <=> 2-Isopropylmaleate + H2O (R03968, EC 4.2.1.33). Catalysed by 3-isopropylmalate/(R)-2-methylmalate dehydratase large subunit: leuC (GI364_17275); 3-isopropylmalate/(R)-2-methylmalate dehydratase small subunit: leuD (GI364_17270). Then: (2R,3S)-3-Isopropylmalate <=> 2-Isopropylmaleate + H2O (R04001, EC 4.2.1.33). Catalysed by 3-isopropylmalate/(R)-2-methylmalate dehydratase large subunit: leuC; 3-isopropylmalate/(R)-2-methylmalate dehydratase small subunit: leuD.
(3) (2R,3S)-3-Isopropylmalate => 4-Methyl-2-oxopentanoate. (2R,3S)-3-Isopropylmalate + NAD+ <=> (2S)-2-Isopropyl-3-oxosuccinate + NADH + H+ (R04426, EC 1.1.1.85). Catalysed by 3-isopropylmalate dehydrogenase: leuB (GI364_17280). Then: 4-Methyl-2-oxopentanoate + CO2 <=> (2S)-2-Isopropyl-3-oxosuccinate (R01652). Non-enzymatic.

## Ornithine biosynthesis, glutamate => ornithine (module M00028, complete in this genome)
(1) L-Glutamate => N-Acetyl-L-glutamate. Acetyl-CoA + L-Glutamate <=> CoA + N-Acetyl-L-glutamate (R00259, EC 2.3.1.1). Catalysed by glutamate N-acetyltransferase / amino-acid N-acetyltransferase: argJ (GI364_13830).
(2) N-Acetyl-L-glutamate => N-Acetyl-L-glutamate 5-phosphate. ATP + N-Acetyl-L-glutamate <=> ADP + N-Acetyl-L-glutamate 5-phosphate (R02649, EC 2.7.2.8). Catalysed by acetylglutamate kinase: argB (GI364_09880).
(3) N-Acetyl-L-glutamate 5-phosphate => N-Acetyl-L-glutamate 5-semialdehyde. Reaction R03443.
(4) N-Acetyl-L-glutamate 5-semialdehyde => N-Acetylornithine. Reaction R02283.
(5) N-Acetylornithine => L-Ornithine. N-Acetylornithine + L-Glutamate <=> L-Ornithine + N-Acetyl-L-glutamate (R02282, EC 2.3.1.35). Catalysed by glutamate N-acetyltransferase / amino-acid N-acetyltransferase: argJ.

## Isoleucine biosynthesis, pyruvate => 2-oxobutanoate (module M00535, partly present)
(1) Pyruvate => (R)-2-Methylmalate. Reaction R07399.
(2) (R)-2-Methylmalate => 2-Methylmaleate. (R)-2-Methylmalate <=> 2-Methylmaleate + H2O (R03896, EC 4.2.1.35). Catalysed by 3-isopropylmalate/(R)-2-methylmalate dehydratase large subunit: leuC; 3-isopropylmalate/(R)-2-methylmalate dehydratase small subunit: leuD.
(3) 2-Methylmaleate => D-erythro-3-Methylmalate. 2-Methylmaleate + H2O <=> D-erythro-3-Methylmalate (R03898, EC 4.2.1.35). Catalysed by 3-isopropylmalate/(R)-2-methylmalate dehydratase large subunit: leuC; 3-isopropylmalate/(R)-2-methylmalate dehydratase small subunit: leuD.
(4) D-erythro-3-Methylmalate => 2-Oxobutanoate. 2-Oxobutanoate + CO2 + NADH + H+ <=> D-erythro-3-Methylmalate + NAD+ (R00994, EC 1.1.1.85). Catalysed by 3-isopropylmalate dehydrogenase: leuB.

## Further reactions
* 4-Phospho-L-aspartate => L-Aspartate 4-semialdehyde. L-Aspartate 4-semialdehyde + Orthophosphate + NADP+ <=> 4-Phospho-L-aspartate + NADPH + H+ (R02291, EC 1.2.1.11). Catalysed by aspartate-semialdehyde dehydrogenase: GI364_11025.
* L-Aspartate 4-semialdehyde => L-2,4-Diaminobutanoate. L-Glutamate + L-Aspartate 4-semialdehyde <=> 2-Oxoglutarate + L-2,4-Diaminobutanoate (R06977, EC 2.6.1.76). Catalysed by diaminobutyrate-2-oxoglutarate transaminase: ectB (GI364_02025).
* 2-Oxoglutarate => Succinyl-CoA. 2 Reduced ferredoxin + Succinyl-CoA + CO2 + 2 H+ <=> 2 Oxidized ferredoxin + 2-Oxoglutarate + CoA (R01197, EC 1.2.7.11, 1.2.7.3). Catalysed by 2-oxoglutarate/2-oxoacid ferredoxin oxidoreductase subunit beta: GI364_08175.
* 2-Oxoglutarate => Succinyl-CoA. 2-Oxoglutarate + CoA + NAD+ <=> Succinyl-CoA + CO2 + NADH + H+ (R08549, EC 1.2.1.105). Catalysed by dihydrolipoyl dehydrogenase: lpdA (GI364_03705), lpdA (GI364_13070); 2-oxoglutarate dehydrogenase E2 component (dihydrolipoamide succinyltransferase): odhB (GI364_23955).
* 2-Oxoadipate => Glutaryl-CoA. 2-Oxoadipate + CoA + NAD+ <=> Glutaryl-CoA + CO2 + NADH + H+ (R01933, EC 1.2.1.-). Catalysed by dihydrolipoyl dehydrogenase: lpdA; 2-oxoglutarate dehydrogenase E2 component (dihydrolipoamide succinyltransferase): odhB.
* Pyruvate => Acetyl-CoA. Pyruvate + CoA + NAD+ <=> Acetyl-CoA + CO2 + NADH + H+ (R00209, EC 1.2.1.104). Catalysed by pyruvate dehydrogenase E1 component subunit alpha: pdhA (GI364_03720), pdhA (GI364_04690); pyruvate dehydrogenase E1 component subunit beta: GI364_03715; dihydrolipoyl dehydrogenase: lpdA; pyruvate dehydrogenase E2 component (dihydrolipoyllysine-residue acetyltransferase): GI364_19460.
* Pyruvate => Acetyl-CoA. 2 Reduced ferredoxin + Acetyl-CoA + CO2 + 2 H+ <=> 2 Oxidized ferredoxin + Pyruvate + CoA (R01196, EC 1.2.7.1, 1.2.7.11). Catalysed by pyruvate ferredoxin oxidoreductase gamma subunit: GI364_09420; 2-oxoglutarate/2-oxoacid ferredoxin oxidoreductase subunit beta: GI364_08175.
* 3-Methyl-2-oxobutanoic acid => 2-Methylpropanoyl-CoA. 3-Methyl-2-oxobutanoic acid + CoA + NAD+ <=> 2-Methylpropanoyl-CoA + CO2 + NADH + H+ (R01210, EC 1.2.1.25). Catalysed by 2-oxoisovalerate dehydrogenase E1 component subunit beta: GI364_13060; dihydrolipoyl dehydrogenase: lpdA.
* 2-Oxobutanoate => Propanoyl-CoA. 2 Oxidized ferredoxin + 2-Oxobutanoate + CoA <=> 2 Reduced ferredoxin + Propanoyl-CoA + CO2 + 2 H+ (R01199, EC 1.2.7.1). Catalysed by pyruvate ferredoxin oxidoreductase gamma subunit: GI364_09420.
* 2-Oxobutanoate <=> (S)-2-Aminobutanoate. (S)-2-Aminobutanoate + 2-Oxoglutarate <=> 2-Oxobutanoate + L-Glutamate (R10991, EC 2.6.1.42). Catalysed by branched-chain amino acid aminotransferase: ilvE.
* (S)-3-Methyl-2-oxopentanoic acid => (S)-2-Methylbutanoyl-CoA. (S)-3-Methyl-2-oxopentanoic acid + CoA + NAD+ <=> (S)-2-Methylbutanoyl-CoA + CO2 + NADH + H+ (R03171, EC 1.2.1.25). Catalysed by 2-oxoisovalerate dehydrogenase E1 component subunit beta: GI364_13060; dihydrolipoyl dehydrogenase: lpdA.
* alpha-Isopropylmalate => (2R,3S)-3-Isopropylmalate. (2R,3S)-3-Isopropylmalate <=> alpha-Isopropylmalate (R10170, EC 4.2.1.33). Catalysed by 3-isopropylmalate/(R)-2-methylmalate dehydratase large subunit: leuC; 3-isopropylmalate/(R)-2-methylmalate dehydratase small subunit: leuD.
* (2R,3S)-3-Isopropylmalate => 4-Methyl-2-oxopentanoate. (2R,3S)-3-Isopropylmalate + NAD+ <=> 4-Methyl-2-oxopentanoate + CO2 + NADH + H+ (R10052, EC 1.1.1.85). Catalysed by 3-isopropylmalate dehydrogenase: leuB.
* 4-Methyl-2-oxopentanoate <=> L-Leucine. L-Leucine + 2-Oxoglutarate <=> 4-Methyl-2-oxopentanoate + L-Glutamate (R01090, EC 2.6.1.42). Catalysed by branched-chain amino acid aminotransferase: ilvE.
* 4-Methyl-2-oxopentanoate => 3-Methylbutanoyl-CoA. 4-Methyl-2-oxopentanoate + CoA + NAD+ <=> 3-Methylbutanoyl-CoA + CO2 + NADH + H+ (R01651, EC 1.2.1.25). Catalysed by 2-oxoisovalerate dehydrogenase E1 component subunit beta: GI364_13060; dihydrolipoyl dehydrogenase: lpdA.
* L-Alanine <=> Pyruvate. L-Alanine + Glyoxylate <=> Pyruvate + Glycine (R00369, EC 2.6.1.44). Catalysed by alanine-glyoxylate transaminase / serine-glyoxylate transaminase / serine-pyruvate transaminase: GI364_16615.
* 2-(2'-Methylthio)ethylmalic acid <=> 3-(2'-Methylthio)ethylmalic acid (R08620, EC 4.2.1.170). Catalysed by 3-isopropylmalate/(R)-2-methylmalate dehydratase large subunit: leuC.
* Links 2-Oxo-5-methylthiopentanoic acid and Homomethionine. 2-Oxo-5-methylthiopentanoic acid + L-Amino acid <=> Homomethionine + 2-Oxo acid (R08622, EC 2.6.1.-). Catalysed by branched-chain amino acid aminotransferase: ilvE.
* 2-(3'-Methylthio)propylmalic acid <=> 3-(3'-Methylthio)propylmalic acid (R08624, EC 4.2.1.170). Catalysed by 3-isopropylmalate/(R)-2-methylmalate dehydratase large subunit: leuC.
* Links 2-Oxo-6-methylthiohexanoic acid and Dihomomethionine. 2-Oxo-6-methylthiohexanoic acid + L-Amino acid <=> Dihomomethionine + 2-Oxo acid (R08626, EC 2.6.1.-). Catalysed by branched-chain amino acid aminotransferase: ilvE.
* 2-(4'-Methylthio)butylmalic acid <=> 3-(4'-Methylthio)butylmalic acid (R08628, EC 4.2.1.170). Catalysed by 3-isopropylmalate/(R)-2-methylmalate dehydratase large subunit: leuC.
* 2-(5'-Methylthio)pentylmalic acid <=> 3-(5'-Methylthio)pentylmalic acid (R08634, EC 4.2.1.170). Catalysed by 3-isopropylmalate/(R)-2-methylmalate dehydratase large subunit: leuC.
* 2-(6'-Methylthio)hexylmalic acid <=> 3-(6'-Methylthio)hexylmalic acid (R08641, EC 4.2.1.170). Catalysed by 3-isopropylmalate/(R)-2-methylmalate dehydratase large subunit: leuC.
* 2-(7'-Methylthio)heptylmalic acid <=> 3-(7'-Methylthio)heptylmalic acid (R08645, EC 4.2.1.170). Catalysed by 3-isopropylmalate/(R)-2-methylmalate dehydratase large subunit: leuC.

## Modules complete in this genome
* Valine/isoleucine biosynthesis, pyruvate => valine / 2-oxobutanoate => isoleucine (M00019)
* Ornithine biosynthesis, glutamate => ornithine (M00028)
* Ectoine biosynthesis, aspartate => ectoine (M00033)
* Citrate cycle, first carbon oxidation, oxaloacetate => 2-oxoglutarate (M00010)
* Citrate cycle, second carbon oxidation, 2-oxoglutarate => oxaloacetate (M00011)
* Leucine biosynthesis, 2-oxoisovalerate => 2-oxoisocaproate (M00432)
* Pyruvate oxidation, pyruvate => acetyl-CoA (M00307)
